One subsystem of m9-EX_glc__D_e:10.0-EX_glu__L_e:8.33Context_Model (extrevaro/e-merlin), a genome-scale metabolic model of Escherichia coli str. K-12 substr. MG1655: 12 reactions and 15 genes.
The model file names no subsystems; reactions are grouped by the subsystem or pathway that their identifiers have in BiGG, VMH, KEGG or MetaCyc, so a group may be only a fragment of its pathway.

reaction | equation | compartment | EC | gene rule | PMID
Glucose 6-phosphate dehydrogenase | D-Glucose 6-phosphate + NADP+ <=> 6-phospho-D-glucono-1,5-lactone + H+ + NADPH | cytosol | 1.1.1.363, 1.1.1.49 | zwf | -
6-phosphogluconolactonase | 6-phospho-D-glucono-1,5-lactone + H2O => 6-Phospho-D-gluconate + H+ | cytosol | 3.1.1.31 | pgl | -
6-phosphogluconate dehydratase | 6-Phospho-D-gluconate => 2-Dehydro-3-deoxy-D-gluconate 6-phosphate + H2O | cytosol | 4.2.1.12 | edd | -
2-dehydro-3-deoxy-phosphogluconate aldolase | 2-Dehydro-3-deoxy-D-gluconate 6-phosphate => Glyceraldehyde 3-phosphate + Pyruvate | cytosol | 4.1.2.14, 4.1.2.55 | eda | -
Transketolase | Alpha-D-Ribose 5-phosphate + D-Xylulose 5-phosphate <=> Glyceraldehyde 3-phosphate + Sedoheptulose 7-phosphate | cytosol | 2.2.1.1 | tktB or tktA | -
Transketolase | D-Erythrose 4-phosphate + D-Xylulose 5-phosphate <=> D-Fructose 6-phosphate + Glyceraldehyde 3-phosphate | cytosol | 2.2.1.1 | tktB or tktA | -
Transaldolase | Glyceraldehyde 3-phosphate + Sedoheptulose 7-phosphate <=> D-Fructose 6-phosphate + D-Erythrose 4-phosphate | cytosol | 2.2.1.2 | talB or talA | -
Sedoheptulose 1,7-bisphosphate D-glyceraldehyde-3-phosphate-lyase | Sedoheptulose 1,7-bisphosphate <=> Dihydroxyacetone phosphate + D-Erythrose 4-phosphate | cytosol | 4.1.2, 4.1.2.13 | fbaA | -
Phosphofructokinase (s7p) | ATP C10H12N5O13P3 + Sedoheptulose 7-phosphate => ADP C10H12N5O10P2 + H+ + Sedoheptulose 1,7-bisphosphate | cytosol | 2.7.1, 2.7.1.11 | pfkA | -
Phosphogluconate dehydrogenase | 6-Phospho-D-gluconate + NADP+ => CO2 + NADPH + D-Ribulose 5-phosphate | cytosol | 1.1.1.351, 1.1.1.44 | gnd | -
Ribulose 5-phosphate 3-epimerase | D-Ribulose 5-phosphate <=> D-Xylulose 5-phosphate | cytosol | 5.1.3.1 | rpe or sgcE | -
Ribose-5-phosphate isomerase | Alpha-D-Ribose 5-phosphate <=> D-Ribulose 5-phosphate | cytosol | 5.3.1.6 | rpiA or rpiB | -

Subsystem: Pentose phosphate pathway